# Metabolic pathways - Limulus polyphemus (Atlantic horseshoe crab) (part 2 of 10)
KEGG pathway lpol01100
Organism: Limulus polyphemus (Atlantic horseshoe crab) (Eukaryotes > Animals > other Arthropods > Chelicerates)
The steps and any description are KEGG's general ones. This genome's genes are matched to them by orthology.

O-glycan biosynthesis, mannose type (core M3) (module M00872, complete in this genome)
Step 2: (Man)1 (Ser/Thr)1 <=> (GlcNAc)1 (Man)1 (Ser/Thr)1. UDP-N-acetyl-D-glucosamine + G13027 <=> UDP + G13087 (R11407, EC 2.4.1.312). Catalysed by protein O-mannose beta-1,4-N-acetylglucosaminyltransferase: 106462878.
Step 3: (GlcNAc)1 (Man)1 (Ser/Thr)1 <=> O-mannose core M3. G13087 + UDP-N-acetyl-D-galactosamine <=> O-mannose core M3 + UDP (R12292, EC 2.4.1.313). Catalysed by beta-1,3-N-acetylgalactosaminyltransferase 2: 106465238.
Step 4: O-mannose core M3 <=> Phospho-core M3. O-mannose core M3 + ATP <=> Phospho-core M3 + ADP (R12293, EC 2.7.1.183). Catalysed by glycoprotein-mannosyl O6-kinase: 106472296.
Step 5: New starting compound: CTP + D-Ribitol 5-phosphate <=> CDP-ribitol. CTP + D-Ribitol 5-phosphate <=> Diphosphate + CDP-ribitol (R02921, EC 2.7.7.40). Catalysed by D-ribitol-5-phosphate cytidylyltransferase: 106457984.
Step 6: CDP-ribitol + Phospho-core M3 <=> (GalNAc)1 (GlcNAc)1 (Man)1 (Rib-ol)1 (P)2 (Ser/Thr)1. Phospho-core M3 + CDP-ribitol <=> G13093 + CMP (R12294, EC 2.7.8.-). Catalysed by fukutin: 106474501.
Step 7: (GalNAc)1 (GlcNAc)1 (Man)1 (Rib-ol)1 (P)2 (Ser/Thr)1 <=> (GalNAc)1 (GlcNAc)1 (Man)1 (Rib-ol)2 (P)3 (Ser/Thr)1. G13093 + CDP-ribitol <=> G13094 + CMP (R12295, EC 2.7.8.-). Catalysed by fukutin-related protein: 106457670.
Step 8: (GalNAc)1 (GlcNAc)1 (Man)1 (Rib-ol)2 (P)3 (Ser/Thr)1 <=> (GalNAc)1 (GlcNAc)1 (Man)1 (Rib-ol)2 (Xyl)1 (P)3 (Ser/Thr)1. UDP-D-xylose + G13094 <=> UDP + G13095 (R12244, EC 2.4.2.61). Catalysed by alpha-dystroglycan beta1,4-xylosyltransferase: 106478635.
Step 9: (GalNAc)1 (GlcNAc)1 (Man)1 (Rib-ol)2 (Xyl)1 (P)3 (Ser/Thr)1 <=> (GalNAc)1 (GlcA)1 (GlcNAc)1 (Man)1 (Rib-ol)2 (Xyl)1 (P)3 (Ser/Thr)1. G13095 + UDP-D-glucuronate <=> G13096 + UDP (R12296, EC 2.4.1.-). Catalysed by beta-1,4-glucuronyltransferase 1: 106460223, 106475424, 106478348, 106478863.
Step 10: (GalNAc)1 (GlcA)1 (GlcNAc)1 (Man)1 (Rib-ol)2 (Xyl)1 (P)3 (Ser/Thr)1 <=> (GalNAc)1 (GlcA)1 (GlcNAc)1 (Man)1 (Rib-ol)2 (Xyl)2 (P)3 (Ser/Thr)1. G13096 + UDP-D-xylose <=> G13097 + UDP (R12297, EC 2.4.2.-). Catalysed by glycosyltransferase-like protein LARGE: 106457416, 106458555, 106459086, 106462487.
Step 11: (GalNAc)1 (GlcA)1 (GlcNAc)1 (Man)1 (Rib-ol)2 (Xyl)2 (P)3 (Ser/Thr)1 <=> (GalNAc)1 (GlcA)2 (GlcNAc)1 (Man)1 (Rib-ol)2 (Xyl)2 (P)3 (Ser/Thr)1. G13097 + UDP-D-glucuronate <=> G13098 + UDP (R12298, EC 2.4.1.-). Catalysed by glycosyltransferase-like protein LARGE: 106457416, 106458555, 106459086, 106462487.

De novo purine biosynthesis, PRPP + glutamine => IMP (module M00048, complete in this genome)
Step 1: 5-Phospho-alpha-D-ribose 1-diphosphate + L-Glutamine <=> 5-Phosphoribosylamine. 5-Phosphoribosylamine + Diphosphate + L-Glutamate <=> L-Glutamine + 5-Phospho-alpha-D-ribose 1-diphosphate + H2O (R01072, EC 2.4.2.14). Catalysed by amidophosphoribosyltransferase: 106471937.
Step 2: 5-Phosphoribosylamine <=> 5'-Phosphoribosylglycinamide. ATP + 5-Phosphoribosylamine + Glycine <=> ADP + Orthophosphate + 5'-Phosphoribosylglycinamide (R04144, EC 6.3.4.13). Catalysed by phosphoribosylamine--glycine ligase / phosphoribosylglycinamide formyltransferase / phosphoribosylformylglycinamidine cyclo-ligase: Gart (106464511).
Step 3: 5'-Phosphoribosylglycinamide <=> 5'-Phosphoribosyl-N-formylglycinamide. 10-Formyltetrahydrofolate + 5'-Phosphoribosylglycinamide <=> Tetrahydrofolate + 5'-Phosphoribosyl-N-formylglycinamide (R04325, EC 2.1.2.2). Catalysed by phosphoribosylamine--glycine ligase / phosphoribosylglycinamide formyltransferase / phosphoribosylformylglycinamidine cyclo-ligase: Gart.
Step 4: 5'-Phosphoribosyl-N-formylglycinamide <=> 2-(Formamido)-N1-(5'-phosphoribosyl)acetamidine. ATP + 5'-Phosphoribosyl-N-formylglycinamide + L-Glutamine + H2O <=> ADP + Orthophosphate + 2-(Formamido)-N1-(5'-phosphoribosyl)acetamidine + L-Glutamate (R04463, EC 6.3.5.3). Catalysed by phosphoribosylformylglycinamidine synthase: Pfas (106460389).
Step 5: 2-(Formamido)-N1-(5'-phosphoribosyl)acetamidine <=> Aminoimidazole ribotide. ATP + 2-(Formamido)-N1-(5'-phosphoribosyl)acetamidine <=> ADP + Orthophosphate + Aminoimidazole ribotide (R04208, EC 6.3.3.1). Catalysed by phosphoribosylamine--glycine ligase / phosphoribosylglycinamide formyltransferase / phosphoribosylformylglycinamidine cyclo-ligase: Gart.
Step 6: Aminoimidazole ribotide <=> 5-Carboxyamino-1-(5-phospho-D-ribosyl)imidazole. Reaction R07404. No gene is listed for this step.
Step 7: 5-Carboxyamino-1-(5-phospho-D-ribosyl)imidazole <=> 1-(5-Phospho-D-ribosyl)-5-amino-4-imidazolecarboxylate. Reaction R07405. No gene is listed for this step.
- Alternative to steps 6-7: Aminoimidazole ribotide <=> 1-(5-Phospho-D-ribosyl)-5-amino-4-imidazolecarboxylate. 1-(5-Phospho-D-ribosyl)-5-amino-4-imidazolecarboxylate <=> Aminoimidazole ribotide + CO2 (R04209, EC 4.1.1.21). Catalysed by phosphoribosylaminoimidazole carboxylase / phosphoribosylaminoimidazole-succinocarboxamide synthase: Paics (106471938).
Step 8: 1-(5-Phospho-D-ribosyl)-5-amino-4-imidazolecarboxylate <=> 1-(5'-Phosphoribosyl)-5-amino-4-(N-succinocarboxamide)-imidazole. ATP + 1-(5-Phospho-D-ribosyl)-5-amino-4-imidazolecarboxylate + L-Aspartate <=> ADP + Orthophosphate + 1-(5'-Phosphoribosyl)-5-amino-4-(N-succinocarboxamide)-imidazole (R04591, EC 6.3.2.6). Catalysed by phosphoribosylaminoimidazole carboxylase / phosphoribosylaminoimidazole-succinocarboxamide synthase: Paics.
Step 9: 1-(5'-Phosphoribosyl)-5-amino-4-(N-succinocarboxamide)-imidazole <=> 1-(5'-Phosphoribosyl)-5-amino-4-imidazolecarboxamide. 1-(5'-Phosphoribosyl)-5-amino-4-(N-succinocarboxamide)-imidazole <=> Fumarate + 1-(5'-Phosphoribosyl)-5-amino-4-imidazolecarboxamide (R04559, EC 4.3.2.2). Catalysed by adenylosuccinate lyase: Adsl (106462305).
Step 10: 1-(5'-Phosphoribosyl)-5-amino-4-imidazolecarboxamide <=> 1-(5'-Phosphoribosyl)-5-formamido-4-imidazolecarboxamide. 10-Formyltetrahydrofolate + 1-(5'-Phosphoribosyl)-5-amino-4-imidazolecarboxamide <=> Tetrahydrofolate + 1-(5'-Phosphoribosyl)-5-formamido-4-imidazolecarboxamide (R04560, EC 2.1.2.3). Catalysed by phosphoribosylaminoimidazolecarboxamide formyltransferase / IMP cyclohydrolase: 106474288.
Step 11: 1-(5'-Phosphoribosyl)-5-formamido-4-imidazolecarboxamide <=> IMP. IMP + H2O <=> 1-(5'-Phosphoribosyl)-5-formamido-4-imidazolecarboxamide (R01127, EC 3.5.4.10). Catalysed by phosphoribosylaminoimidazolecarboxamide formyltransferase / IMP cyclohydrolase: 106474288.

Methionine salvage pathway (module M00034, complete in this genome)
Step 1: L-Methionine <=> S-Adenosyl-L-methionine. Orthophosphate + Diphosphate + S-Adenosyl-L-methionine <=> ATP + L-Methionine + H2O (R00177, EC 2.5.1.6). Catalysed by S-adenosylmethionine synthetase: 106458149, 106464003, 106464150, 106471427, 106472780.
Step 2: S-Adenosyl-L-methionine <=> S-Adenosylmethioninamine. S-Adenosyl-L-methionine + H+ <=> S-Adenosylmethioninamine + CO2 (R00178, EC 4.1.1.50). Catalysed by S-adenosylmethionine decarboxylase: SamDC (106474774).
Step 3: S-Adenosylmethioninamine <=> 5'-Methylthioadenosine. S-Adenosylmethioninamine + Putrescine <=> 5'-Methylthioadenosine + Spermidine (R01920, EC 2.5.1.16). Catalysed by spermidine synthase: SpdS (106467846), 106469237.
Step 4: 5'-Methylthioadenosine <=> 5-Methylthio-D-ribose. Reaction R01401. No gene is listed for this step.
Step 5: 5-Methylthio-D-ribose <=> S-Methyl-5-thio-D-ribose 1-phosphate. Reaction R04143. No gene is listed for this step.
- Alternative to steps 4-5: 5'-Methylthioadenosine <=> S-Methyl-5-thio-D-ribose 1-phosphate. 5'-Methylthioadenosine + Orthophosphate <=> Adenine + S-Methyl-5-thio-D-ribose 1-phosphate (R01402, EC 2.4.2.28). Catalysed by 5'-methylthioadenosine phosphorylase: 106472800.
Step 6: S-Methyl-5-thio-D-ribose 1-phosphate <=> S-Methyl-5-thio-D-ribulose 1-phosphate (R04420, EC 5.3.1.23). Catalysed by methylthioribose-1-phosphate isomerase: 106461672.
Step 7: S-Methyl-5-thio-D-ribulose 1-phosphate <=> 2,3-Diketo-5-methylthiopentyl-1-phosphate. S-Methyl-5-thio-D-ribulose 1-phosphate <=> 2,3-Diketo-5-methylthiopentyl-1-phosphate + H2O (R07392, EC 4.2.1.109). Catalysed by methylthioribulose-1-phosphate dehydratase: 106476599.
Step 8: 2,3-Diketo-5-methylthiopentyl-1-phosphate <=> 2-Hydroxy-3-keto-5-methylthiopentenyl-1-phosphate. Reaction R07393. No gene is listed for this step.
Step 9: 2-Hydroxy-3-keto-5-methylthiopentenyl-1-phosphate <=> 1,2-Dihydroxy-5-(methylthio)pent-1-en-3-one. Reaction R07394. No gene is listed for this step.
- Alternative to steps 8-9: 2,3-Diketo-5-methylthiopentyl-1-phosphate <=> 1,2-Dihydroxy-5-(methylthio)pent-1-en-3-one. 2,3-Diketo-5-methylthiopentyl-1-phosphate + H2O <=> 1,2-Dihydroxy-5-(methylthio)pent-1-en-3-one + Orthophosphate (R07395, EC 3.1.3.77). Catalysed by enolase-phosphatase E1: Enoph (106457655).
Step 10: 1,2-Dihydroxy-5-(methylthio)pent-1-en-3-one <=> 4-Methylthio-2-oxobutanoic acid. 1,2-Dihydroxy-5-(methylthio)pent-1-en-3-one + Oxygen <=> 4-Methylthio-2-oxobutanoic acid + Formate (R07364, EC 1.13.11.54). Catalysed by 1,2-dihydroxy-3-keto-5-methylthiopentene dioxygenase: Adi1 (106473829).
Step 11: 4-Methylthio-2-oxobutanoic acid <=> L-Methionine. 4-Methylthio-2-oxobutanoic acid + L-Glutamate <=> L-Methionine + 2-Oxoglutarate (R07396, EC 2.6.1.5). Catalysed by tyrosine aminotransferase: 106461800, 106465145.

Leucine degradation, leucine => acetoacetate + acetyl-CoA (module M00036, complete in this genome)
Step 1: L-Leucine <=> 4-Methyl-2-oxopentanoate. L-Leucine + 2-Oxoglutarate <=> 4-Methyl-2-oxopentanoate + L-Glutamate (R01090, EC 2.6.1.42). Catalysed by branched-chain amino acid aminotransferase: Bcat (106463006).
Step 2: 4-Methyl-2-oxopentanoate + Enzyme N6-(lipoyl)lysine => [Dihydrolipoyllysine-residue (2-methylpropanoyl)transferase] S-(3-methylbutanoyl)dihydrolipoyllysine. 4-Methyl-2-oxopentanoate + Thiamin diphosphate <=> 3-Methyl-1-hydroxybutyl-ThPP + CO2 (R07601, EC 1.2.4.4). Catalysed by 2-oxoisovalerate dehydrogenase E1 component subunit alpha: BckdhA (106474580); 2-oxoisovalerate dehydrogenase E1 component subunit beta: BckdhB (106462946). Then: 3-Methyl-1-hydroxybutyl-ThPP + Enzyme N6-(lipoyl)lysine <=> [Dihydrolipoyllysine-residue (2-methylpropanoyl)transferase] S-(3-methylbutanoyl)dihydrolipoyllysine + Thiamin diphosphate (R07602, EC 1.2.4.4). Catalysed by 2-oxoisovalerate dehydrogenase E1 component subunit alpha: BckdhA; 2-oxoisovalerate dehydrogenase E1 component subunit beta: BckdhB.
Step 3: [Dihydrolipoyllysine-residue (2-methylpropanoyl)transferase] S-(3-methylbutanoyl)dihydrolipoyllysine <=> 3-Methylbutanoyl-CoA + Enzyme N6-(dihydrolipoyl)lysine. 3-Methylbutanoyl-CoA + Enzyme N6-(dihydrolipoyl)lysine <=> CoA + [Dihydrolipoyllysine-residue (2-methylpropanoyl)transferase] S-(3-methylbutanoyl)dihydrolipoyllysine (R04097, EC 2.3.1.168). Catalysed by 2-oxoisovalerate dehydrogenase E2 component (dihydrolipoyl transacylase): Dbct (106461136).
Step 4: Enzyme N6-(dihydrolipoyl)lysine <=> Enzyme N6-(lipoyl)lysine. Enzyme N6-(dihydrolipoyl)lysine + NAD+ <=> Enzyme N6-(lipoyl)lysine + NADH + H+ (R07618, EC 1.8.1.4). Catalysed by dihydrolipoyl dehydrogenase: 106471485.
Step 5: From the product of step 3: 3-Methylbutanoyl-CoA <=> 3-Methylcrotonyl-CoA. 3-Methylbutanoyl-CoA + FAD <=> 3-Methylcrotonyl-CoA + FADH2 (R04095, EC 1.3.8.4, 1.3.8.7). Catalysed by acyl-CoA dehydrogenase: 106464782, 106471730; isovaleryl-CoA dehydrogenase: 106460735.
Step 6: 3-Methylcrotonyl-CoA <=> 3-Methylglutaconyl-CoA. ATP + 3-Methylcrotonyl-CoA + HCO3- <=> ADP + Orthophosphate + 3-Methylglutaconyl-CoA (R04138, EC 6.4.1.4). Catalysed by 3-methylcrotonyl-CoA carboxylase alpha subunit: Mccc1 (106461301); 3-methylcrotonyl-CoA carboxylase beta subunit: Mccc2 (106458415), 106465706.
Step 7: 3-Methylglutaconyl-CoA <=> (S)-3-Hydroxy-3-methylglutaryl-CoA. (S)-3-Hydroxy-3-methylglutaryl-CoA <=> 3-Methylglutaconyl-CoA + H2O (R02085, EC 4.2.1.18). Catalysed by methylglutaconyl-CoA hydratase: 106457142.
Step 8: (S)-3-Hydroxy-3-methylglutaryl-CoA <=> Acetoacetate. (S)-3-Hydroxy-3-methylglutaryl-CoA <=> Acetyl-CoA + Acetoacetate (R01360, EC 4.1.3.4). Catalysed by hydroxymethylglutaryl-CoA lyase: 106474118.

Gluconeogenesis, oxaloacetate => fructose-6P (module M00003, complete in this genome)
Step 1: Oxaloacetate <=> Phosphoenolpyruvate. GTP + Oxaloacetate <=> GDP + Phosphoenolpyruvate + CO2 (R00431, EC 4.1.1.32). Catalysed by phosphoenolpyruvate carboxykinase (GTP): 106460957, 106462137, 106464328, 106472828. Alternatively: ITP + Oxaloacetate <=> IDP + Phosphoenolpyruvate + CO2 (R00726, EC 4.1.1.32). Catalysed by phosphoenolpyruvate carboxykinase (GTP): 106460957, 106462137, 106464328, 106472828.
Step 2: Phosphoenolpyruvate <=> 2-Phospho-D-glycerate. Reaction R00658 (106457911, 106459700), as in step 9 of module M00001.
Step 3: 2-Phospho-D-glycerate <=> 3-Phospho-D-glycerate. Reaction R01518 (106459314, 106459568), as in step 8 of module M00001.
Step 4: 3-Phospho-D-glycerate <=> 3-Phospho-D-glyceroyl phosphate. Reaction R01512 (106468485, 106471438), as in step 7 of module M00001.
Step 5: 3-Phospho-D-glyceroyl phosphate <=> D-Glyceraldehyde 3-phosphate. Reaction R01061 (106463919, 106464057, 106463484, 106475167), as in step 6 of module M00001.
Step 6: D-Glyceraldehyde 3-phosphate <=> Glycerone phosphate. Reaction R01015 (Tpi), as in step 5 of module M00001.
Step 7: Glycerone phosphate + D-Glyceraldehyde 3-phosphate <=> D-Fructose 1,6-bisphosphate. Reaction R01068 (106463669, 106467131, 106470444, 106476272), as in step 4 of module M00001.
Step 8: D-Fructose 1,6-bisphosphate <=> D-Fructose 6-phosphate. D-Fructose 1,6-bisphosphate + H2O <=> D-Fructose 6-phosphate + Orthophosphate (R00762, EC 3.1.3.11). Catalysed by fructose-1,6-bisphosphatase I: 106464729, 106466884, 106469317, 106477139.

Deoxyribonucleotide biosynthesis, ADP/GDP/CDP/UDP => dATP/dGTP/dCTP/dUTP (module M00053, complete in this genome)
Step 1: ADP <=> dADP. dADP + Thioredoxin disulfide + H2O <=> Thioredoxin + ADP (R02017, EC 1.17.4.1). Catalysed by ribonucleoside-diphosphate reductase subunit M1: RnrL (106464367); ribonucleoside-diphosphate reductase subunit M2: 106470144, 106472549, 106473940.
Step 2: dADP <=> dATP. ATP + dADP <=> ADP + dATP (R01137, EC 2.7.4.6). Catalysed by nucleoside-diphosphate kinase: 106467743, nmdyn-D7 (106470498), 106473054, 106477330.
Step 3: New starting compound: GDP <=> dGDP. dGDP + Thioredoxin disulfide + H2O <=> GDP + Thioredoxin (R02019, EC 1.17.4.1). Catalysed by ribonucleoside-diphosphate reductase subunit M1: RnrL; ribonucleoside-diphosphate reductase subunit M2: 106470144, 106472549, 106473940.
Step 4: dGDP <=> dGTP. ATP + dGDP <=> ADP + dGTP (R01857, EC 2.7.4.6). Catalysed by nucleoside-diphosphate kinase: 106467743, nmdyn-D7, 106473054, 106477330.
Step 5: New starting compound: CDP <=> dCDP. dCDP + Thioredoxin disulfide + H2O <=> Thioredoxin + CDP (R02024, EC 1.17.4.1). Catalysed by ribonucleoside-diphosphate reductase subunit M1: RnrL; ribonucleoside-diphosphate reductase subunit M2: 106470144, 106472549, 106473940.
Step 6: dCDP <=> dCTP. ATP + dCDP <=> ADP + dCTP (R02326, EC 2.7.4.6). Catalysed by nucleoside-diphosphate kinase: 106467743, nmdyn-D7, 106473054, 106477330.
Step 7: New starting compound: UDP <=> dUDP. dUDP + Thioredoxin disulfide + H2O <=> Thioredoxin + UDP (R02018, EC 1.17.4.1). Catalysed by ribonucleoside-diphosphate reductase subunit M1: RnrL; ribonucleoside-diphosphate reductase subunit M2: 106470144, 106472549, 106473940.
Step 8: dUDP <=> dUTP. ATP + dUDP <=> ADP + dUTP (R02331, EC 2.7.4.6). Catalysed by nucleoside-diphosphate kinase: 106467743, nmdyn-D7, 106473054, 106477330.

Citrate cycle, first carbon oxidation, oxaloacetate => 2-oxoglutarate (module M00010, complete in this genome)
Step 1: Oxaloacetate + Acetyl-CoA <=> Citrate. Citrate + CoA <=> Acetyl-CoA + H2O + Oxaloacetate (R00351, EC 2.3.3.1). Catalysed by citrate synthase: 106460231, 106465720, 106467253, 106469704, 106478541.
Step 2: Citrate <=> Isocitrate. Citrate <=> cis-Aconitate + H2O (R01325, EC 4.2.1.3). Catalysed by aconitate hydratase: 106471412, 106475572, 106478249. Then: Isocitrate <=> cis-Aconitate + H2O (R01900, EC 4.2.1.3). Catalysed by aconitate hydratase: 106471412, 106475572, 106478249. Alternatively: Citrate <=> Isocitrate (R01324, EC 4.2.1.3). Catalysed by aconitate hydratase: 106471412, 106475572, 106478249.
Step 3: Isocitrate <=> 2-Oxoglutarate. Isocitrate + NADP+ <=> Oxalosuccinate + NADPH + H+ (R01899, EC 1.1.1.42). Catalysed by isocitrate dehydrogenase: 106457124, 106469134, 106469471. Then: Oxalosuccinate <=> 2-Oxoglutarate + CO2 (R00268, EC 1.1.1.42). Catalysed by isocitrate dehydrogenase: 106457124, 106469134, 106469471. Alternatively: Isocitrate + NADP+ <=> 2-Oxoglutarate + CO2 + NADPH + H+ (R00267, EC 1.1.1.42). Catalysed by isocitrate dehydrogenase: 106457124, 106469134, 106469471. Alternatively: Isocitrate + NAD+ <=> 2-Oxoglutarate + CO2 + NADH + H+ (R00709, EC 1.1.1.41). Catalysed by isocitrate dehydrogenase (NAD+): Idh3b (106471856), 106472648.

beta-Oxidation, peroxisome, VLCFA (module M00861, complete in this genome)
Step 1: (6Z,9Z,12Z,15Z,18Z,21Z)-Tetracosahexaenoyl-CoA => (2E,6Z,9Z,12Z,15Z,18Z,21Z)-Tetracosaheptaenoyl-CoA. (6Z,9Z,12Z,15Z,18Z,21Z)-Tetracosahexaenoyl-CoA + Oxygen <=> (2E,6Z,9Z,12Z,15Z,18Z,21Z)-Tetracosaheptaenoyl-CoA + Hydrogen peroxide (R07934, EC 1.3.3.6). Catalysed by acyl-CoA oxidase: ACOX1.
Step 2: (2E,6Z,9Z,12Z,15Z,18Z,21Z)-Tetracosaheptaenoyl-CoA => (3R,6Z,9Z,12Z,15Z,18Z,21Z)-3-Hydroxytetracosahexaenoyl-CoA. (3R,6Z,9Z,12Z,15Z,18Z,21Z)-3-Hydroxytetracosahexaenoyl-CoA <=> (2E,6Z,9Z,12Z,15Z,18Z,21Z)-Tetracosaheptaenoyl-CoA + H2O (R07935, EC 4.2.1.119). Catalysed by (3R)-3-hydroxyacyl-CoA dehydrogenase / 3a,7a,12a-trihydroxy-5b-cholest-24-enoyl-CoA hydratase / enoyl-CoA hydratase 2: Mfe2 (106463218).
Step 3: (3R,6Z,9Z,12Z,15Z,18Z,21Z)-3-Hydroxytetracosahexaenoyl-CoA => (6Z,9Z,12Z,15Z,18Z,21Z)-3-Oxotetracosahexaenoyl-CoA. (3R,6Z,9Z,12Z,15Z,18Z,21Z)-3-Hydroxytetracosahexaenoyl-CoA + NAD+ <=> (6Z,9Z,12Z,15Z,18Z,21Z)-3-Oxotetracosahexaenoyl-CoA + NADH + H+ (R07936, EC 1.1.1.-). Catalysed by (3R)-3-hydroxyacyl-CoA dehydrogenase / 3a,7a,12a-trihydroxy-5b-cholest-24-enoyl-CoA hydratase / enoyl-CoA hydratase 2: Mfe2.
Step 4: (6Z,9Z,12Z,15Z,18Z,21Z)-3-Oxotetracosahexaenoyl-CoA => (4Z,7Z,10Z,13Z,16Z,19Z)-Docosahexaenoyl-CoA. (4Z,7Z,10Z,13Z,16Z,19Z)-Docosahexaenoyl-CoA + Acetyl-CoA <=> CoA + (6Z,9Z,12Z,15Z,18Z,21Z)-3-Oxotetracosahexaenoyl-CoA (R07937, EC 2.3.1.176). Catalysed by sterol carrier protein 2: 106459969.
Step 5: New starting compound: (6Z,9Z,12Z,15Z,18Z)-Tetracosapentaenoyl-CoA => (2E,6Z,9Z,12Z,15Z,18Z)-Tetracosahexaenoyl-CoA. (6Z,9Z,12Z,15Z,18Z)-Tetracosapentaenoyl-CoA + Oxygen <=> (2E,6Z,9Z,12Z,15Z,18Z)-Tetracosahexaenoyl-CoA + Hydrogen peroxide (R07950, EC 1.3.3.6). Catalysed by acyl-CoA oxidase: ACOX1.
Step 6: (2E,6Z,9Z,12Z,15Z,18Z)-Tetracosahexaenoyl-CoA => (3R,6Z,9Z,12Z,15Z,18Z)-3-Hydroxytetracosapentaenoyl-CoA. (3R,6Z,9Z,12Z,15Z,18Z)-3-Hydroxytetracosapentaenoyl-CoA <=> (2E,6Z,9Z,12Z,15Z,18Z)-Tetracosahexaenoyl-CoA + H2O (R07951, EC 4.2.1.119). Catalysed by (3R)-3-hydroxyacyl-CoA dehydrogenase / 3a,7a,12a-trihydroxy-5b-cholest-24-enoyl-CoA hydratase / enoyl-CoA hydratase 2: Mfe2.
Step 7: (3R,6Z,9Z,12Z,15Z,18Z)-3-Hydroxytetracosapentaenoyl-CoA => (6Z,9Z,12Z,15Z,18Z)-3-Oxotetracosapentaenoyl-CoA. (3R,6Z,9Z,12Z,15Z,18Z)-3-Hydroxytetracosapentaenoyl-CoA + NAD+ <=> (6Z,9Z,12Z,15Z,18Z)-3-Oxotetracosapentaenoyl-CoA + NADH + H+ (R07952, EC 1.1.1.-). Catalysed by (3R)-3-hydroxyacyl-CoA dehydrogenase / 3a,7a,12a-trihydroxy-5b-cholest-24-enoyl-CoA hydratase / enoyl-CoA hydratase 2: Mfe2.
Step 8: (6Z,9Z,12Z,15Z,18Z)-3-Oxotetracosapentaenoyl-CoA => (4Z,7Z,10Z,13Z,16Z)-Docosapentaenoyl-CoA. (4Z,7Z,10Z,13Z,16Z)-Docosapentaenoyl-CoA + Acetyl-CoA <=> CoA + (6Z,9Z,12Z,15Z,18Z)-3-Oxotetracosapentaenoyl-CoA (R07953, EC 2.3.1.176). Catalysed by sterol carrier protein 2: 106459969.

Heme biosynthesis, animals and fungi, glycine => heme (module M00868, complete in this genome)
Step 1: Glycine <=> 5-Aminolevulinate. Succinyl-CoA + Glycine <=> 5-Aminolevulinate + CoA + CO2 (R00830, EC 2.3.1.37). Catalysed by 5-aminolevulinate synthase: 106467175, 106468525.
Step 2: 5-Aminolevulinate <=> Porphobilinogen. 2 5-Aminolevulinate <=> Porphobilinogen + 2 H2O (R00036, EC 4.2.1.24). Catalysed by porphobilinogen synthase: 106473055.
Step 3: Porphobilinogen <=> Hydroxymethylbilane. 4 Porphobilinogen + H2O <=> Hydroxymethylbilane + 4 Ammonia (R00084, EC 2.5.1.61). Catalysed by hydroxymethylbilane synthase: 106458624.
Step 4: Hydroxymethylbilane <=> Uroporphyrinogen III. Hydroxymethylbilane <=> Uroporphyrinogen III + H2O (R03165, EC 4.2.1.75). Catalysed by uroporphyrinogen-III synthase: 106460026.
Step 5: Uroporphyrinogen III <=> Coproporphyrinogen III. Uroporphyrinogen III <=> Coproporphyrinogen III + 4 CO2 (R03197, EC 4.1.1.37). Catalysed by uroporphyrinogen decarboxylase: Urod (106476353).
Step 6: Coproporphyrinogen III <=> Protoporphyrinogen IX. Coproporphyrinogen III + Oxygen <=> Protoporphyrinogen IX + 2 CO2 + 2 H2O (R03220, EC 1.3.3.3). Catalysed by coproporphyrinogen III oxidase: 106468164.
Step 7: Protoporphyrinogen IX <=> Protoporphyrin. Protoporphyrinogen IX + 3 Oxygen <=> Protoporphyrin + 3 Hydrogen peroxide (R03222, EC 1.3.3.4). Catalysed by protoporphyrinogen/coproporphyrinogen III oxidase: Ppox (106467320).
Step 8: Protoporphyrin <=> Heme. Protoporphyrin + Fe2+ <=> Heme + 2 H+ (R00310, EC 4.98.1.1). Catalysed by protoporphyrin/coproporphyrin ferrochelatase: FeCH (106460127).

NAD biosynthesis, tryptophan => quinolinate => NAD (module M00912, complete in this genome)
Step 1: L-Tryptophan <=> L-Formylkynurenine. L-Tryptophan + Oxygen <=> L-Formylkynurenine (R00678, EC 1.13.11.11). Catalysed by tryptophan 2,3-dioxygenase: vermilion (106457998).
Step 2: L-Formylkynurenine <=> L-Kynurenine. L-Formylkynurenine + H2O <=> Formate + L-Kynurenine (R01959, EC 3.5.1.9). Catalysed by arylformamidase: 106467665, 111086817.
Step 3: L-Kynurenine <=> 3-Hydroxy-L-kynurenine. L-Kynurenine + Oxygen + NADPH + H+ <=> 3-Hydroxy-L-kynurenine + NADP+ + H2O (R01960, EC 1.14.13.9). Catalysed by kynurenine 3-monooxygenase: cn (106472047).
Step 4: 3-Hydroxy-L-kynurenine <=> 3-Hydroxyanthranilate. 3-Hydroxy-L-kynurenine + H2O <=> 3-Hydroxyanthranilate + L-Alanine (R02668, EC 3.7.1.3). Catalysed by kynureninase: 106473268.
Step 5: 3-Hydroxyanthranilate <=> 2-Amino-3-carboxymuconate semialdehyde. 3-Hydroxyanthranilate + Oxygen <=> 2-Amino-3-carboxymuconate semialdehyde (R02665, EC 1.13.11.6). Catalysed by 3-hydroxyanthranilate 3,4-dioxygenase: 106461868.
Step 6: 2-Amino-3-carboxymuconate semialdehyde <=> Quinolinate. Quinolinate + H2O <=> 2-Amino-3-carboxymuconate semialdehyde (R04293). Non-enzymatic.
Step 7: Quinolinate <=> Nicotinate D-ribonucleotide. Nicotinate D-ribonucleotide + Diphosphate + CO2 <=> Quinolinate + 5-Phospho-alpha-D-ribose 1-diphosphate (R03348, EC 2.4.2.19). Catalysed by nicotinate-nucleotide pyrophosphorylase (carboxylating): 106457685.
Step 8: Nicotinate D-ribonucleotide <=> Deamino-NAD+. ATP + Nicotinate D-ribonucleotide <=> Diphosphate + Deamino-NAD+ (R03005, EC 2.7.7.1, 2.7.7.18). Catalysed by nicotinamide mononucleotide adenylyltransferase: Nmnat (106472650).
Step 9: Deamino-NAD+ <=> NAD+. ATP + Deamino-NAD+ + L-Glutamine + H2O <=> AMP + Diphosphate + NAD+ + L-Glutamate (R00257, EC 6.3.5.1). Catalysed by NAD+ synthase (glutamine-hydrolysing): 106476352.

Ubiquinone biosynthesis, eukaryotes, 4-hydroxybenzoate + polyprenyl-PP => ubiquinone (module M00128, complete in this genome)
Step 1: 4-Hydroxybenzoate + all-trans-Polyprenyl diphosphate <=> 4-Hydroxy-3-polyprenylbenzoate. all-trans-Polyprenyl diphosphate + 4-Hydroxybenzoate <=> 4-Hydroxy-3-polyprenylbenzoate + Diphosphate (R05000, EC 2.5.1.39). Catalysed by 4-hydroxybenzoate polyprenyltransferase: Coq2 (106475140).
Step 2: 4-Hydroxy-3-polyprenylbenzoate <=> 3,4-Dihydroxy-5-polyprenylbenzoate. 4-Hydroxy-3-polyprenylbenzoate + 2 Reduced [2Fe-2S] ferredoxin + Oxygen + 2 H+ <=> 3,4-Dihydroxy-5-polyprenylbenzoate + 2 Oxidized [2Fe-2S] ferredoxin + H2O (R08770, EC 1.14.15.45). Catalysed by 4-hydroxy-3-polyprenylbenzoate 5-hydroxylase / 2-methoxy-6-polyprenylphenol 4-hydroxylase: Coq6 (106465323).
Step 3: 3,4-Dihydroxy-5-polyprenylbenzoate <=> 3-Methoxy-4-hydroxy-5-polyprenylbenzoate. 3,4-Dihydroxy-5-polyprenylbenzoate + S-Adenosyl-L-methionine <=> 3-Methoxy-4-hydroxy-5-polyprenylbenzoate + S-Adenosyl-L-homocysteine (R08771, EC 2.1.1.114). Catalysed by polyprenyldihydroxybenzoate methyltransferase / 3-demethylubiquinol 3-O-methyltransferase: Coq3 (106476637).
Step 4: 3-Methoxy-4-hydroxy-5-polyprenylbenzoate <=> 2-Polyprenyl-6-methoxyphenol. 3-Methoxy-4-hydroxy-5-polyprenylbenzoate <=> 2-Polyprenyl-6-methoxyphenol + CO2 (R08772, EC 4.1.1.130). Catalysed by 4-hydroxy-3-methoxy-5-polyprenylbenzoate decarboxylase: Coq4 (106469382).
Step 5: 2-Polyprenyl-6-methoxyphenol <=> 2-Methoxy-6-all-trans-polyprenyl-1,4-benzoquinol. 2-Polyprenyl-6-methoxyphenol + 2 Reduced [2Fe-2S] ferredoxin + Oxygen + 2 H+ <=> 2-Methoxy-6-all-trans-polyprenyl-1,4-benzoquinol + 2 Oxidized [2Fe-2S] ferredoxin + H2O (R13426, EC 1.14.15.46). Catalysed by 4-hydroxy-3-polyprenylbenzoate 5-hydroxylase / 2-methoxy-6-polyprenylphenol 4-hydroxylase: Coq6.
Step 6: 2-Methoxy-6-all-trans-polyprenyl-1,4-benzoquinol <=> 5-Methoxy-2-methyl-3-(all-trans-polyprenyl)benzene-1,4-diol. S-Adenosyl-L-methionine + 2-Methoxy-6-all-trans-polyprenyl-1,4-benzoquinol <=> S-Adenosyl-L-homocysteine + 5-Methoxy-2-methyl-3-(all-trans-polyprenyl)benzene-1,4-diol (R09737, EC 2.1.1.201). Catalysed by 2-methoxy-6-polyprenyl-1,4-benzoquinol methylase: Coq5 (106474522).
Step 7: 5-Methoxy-2-methyl-3-(all-trans-polyprenyl)benzene-1,4-diol => 2-Polyprenyl-3-methyl-6-methoxy-1,4-benzoquinone. Reaction R13456. No gene is listed for this step.
Step 8: 2-Polyprenyl-3-methyl-6-methoxy-1,4-benzoquinone <=> 2-Polyprenyl-3-methyl-5-hydroxy-6-methoxy-1,4-benzoquinone. 2-Polyprenyl-3-methyl-6-methoxy-1,4-benzoquinone + NADH + Oxygen <=> 2-Polyprenyl-3-methyl-5-hydroxy-6-methoxy-1,4-benzoquinone + NAD+ + H2O (R13408, EC 1.14.13.253). Catalysed by 3-demethoxyubiquinone 3-hydroxylase (NADH): Coq7 (106474909).
Step 9: 2-Polyprenyl-3-methyl-5-hydroxy-6-methoxy-1,4-benzoquinone <=> Ubiquinone. 2-Polyprenyl-3-methyl-5-hydroxy-6-methoxy-1,4-benzoquinone + S-Adenosyl-L-methionine <=> Ubiquinone + S-Adenosyl-L-homocysteine (R08781, EC 2.1.1.64). Catalysed by polyprenyldihydroxybenzoate methyltransferase / 3-demethylubiquinol 3-O-methyltransferase: Coq3.

Tryptophan metabolism, tryptophan => kynurenine => 2-aminomuconate (module M00038, complete in this genome)
Step 1: L-Tryptophan <=> L-Formylkynurenine. Reaction R00678 (vermilion), as in step 1 of module M00912.
Step 2: L-Formylkynurenine <=> L-Kynurenine. Reaction R01959 (106467665, 111086817), as in step 2 of module M00912.
Step 3: L-Kynurenine <=> 3-Hydroxy-L-kynurenine. Reaction R01960 (cn), as in step 3 of module M00912.
Step 4: 3-Hydroxy-L-kynurenine <=> 3-Hydroxyanthranilate. Reaction R02668 (106473268), as in step 4 of module M00912.
Step 5: 3-Hydroxyanthranilate <=> 2-Amino-3-carboxymuconate semialdehyde. Reaction R02665 (106461868), as in step 5 of module M00912.
Step 6: 2-Amino-3-carboxymuconate semialdehyde <=> 2-Aminomuconate semialdehyde. 2-Amino-3-carboxymuconate semialdehyde <=> 2-Aminomuconate semialdehyde + CO2 (R04323, EC 4.1.1.45). Catalysed by aminocarboxymuconate-semialdehyde decarboxylase: 106475773.
Step 7: 2-Aminomuconate semialdehyde <=> 2-Aminomuconate. 2-Aminomuconate semialdehyde + NAD+ + H2O <=> 2-Aminomuconate + H+ + NADH (R03889, EC 1.2.1.32). Catalysed by aminomuconate-semialdehyde dehydrogenase: 106472110.

C5 isoprenoid biosynthesis, mevalonate pathway (module M00095, complete in this genome)
Step 1: Acetyl-CoA <=> Acetoacetyl-CoA. Reaction R00238 (106461099, 106467774, 106470207, yip2, Mtpbeta), as in step 28 of module M00087.
Step 2: Acetoacetyl-CoA + Acetyl-CoA <=> (S)-3-Hydroxy-3-methylglutaryl-CoA. (S)-3-Hydroxy-3-methylglutaryl-CoA + CoA <=> Acetyl-CoA + H2O + Acetoacetyl-CoA (R01978, EC 2.3.3.10). Catalysed by hydroxymethylglutaryl-CoA synthase: 106464649, 106474947.
Step 3: (S)-3-Hydroxy-3-methylglutaryl-CoA <=> (R)-Mevalonate. (R)-Mevalonate + CoA + 2 NADP+ <=> (S)-3-Hydroxy-3-methylglutaryl-CoA + 2 NADPH + 2 H+ (R02082, EC 1.1.1.34). Catalysed by hydroxymethylglutaryl-CoA reductase (NADPH): Hmgcr (106465812), 106468291, 106472382.
Step 4: (R)-Mevalonate <=> (R)-5-Phosphomevalonate. ATP + (R)-Mevalonate <=> ADP + (R)-5-Phosphomevalonate (R02245, EC 2.7.1.36). Catalysed by mevalonate kinase: 106471083.
Step 5: (R)-5-Phosphomevalonate <=> (R)-5-Diphosphomevalonate. ATP + (R)-5-Phosphomevalonate <=> ADP + (R)-5-Diphosphomevalonate (R03245, EC 2.7.4.2). Catalysed by phosphomevalonate kinase: 106460294.
Step 6: (R)-5-Diphosphomevalonate <=> Isopentenyl diphosphate. ATP + (R)-5-Diphosphomevalonate <=> ADP + Orthophosphate + Isopentenyl diphosphate + CO2 (R01121, EC 4.1.1.33). Catalysed by diphosphomevalonate decarboxylase: Mvd (106463935).
Step 7: Isopentenyl diphosphate <=> Dimethylallyl diphosphate (R01123, EC 5.3.3.2). Catalysed by isopentenyl-diphosphate Delta-isomerase: Idi (106466024).

Pyrimidine degradation, uracil => beta-alanine, thymine => 3-aminoisobutanoate (module M00046, complete in this genome)
Step 1: Uracil <=> 5,6-Dihydrouracil. 5,6-Dihydrouracil + NADP+ <=> Uracil + NADPH + H+ (R00978, EC 1.3.1.2). Catalysed by dihydropyrimidine dehydrogenase (NADP+): su(r) (106459229), 106463815.
Step 2: 5,6-Dihydrouracil <=> 3-Ureidopropionate. 5,6-Dihydrouracil + H2O <=> 3-Ureidopropionate (R02269, EC 3.5.2.2). Catalysed by dihydropyrimidinase: 106461007, 106466139, 106467882, 106472275.
Step 3: 3-Ureidopropionate <=> beta-Alanine. 3-Ureidopropionate + H2O <=> beta-Alanine + CO2 + Ammonia (R00905, EC 3.5.1.6). Catalysed by beta-ureidopropionase: 106457690.
Step 4: New starting compound: Thymine <=> (R)-5,6-Dihydrothymine. (R)-5,6-Dihydrothymine + NADP+ <=> Thymine + NADPH + H+ (R01415, EC 1.3.1.2). Catalysed by dihydropyrimidine dehydrogenase (NADP+): su(r), 106463815.
Step 5: (R)-5,6-Dihydrothymine <=> (R)-3-Ureidoisobutyrate. (R)-5,6-Dihydrothymine + H2O <=> (R)-3-Ureidoisobutyrate (R03055, EC 3.5.2.2). Catalysed by dihydropyrimidinase: 106461007, 106466139, 106467882, 106472275.
Step 6: (R)-3-Ureidoisobutyrate <=> (R)-3-Amino-2-methylpropanoate. (R)-3-Ureidoisobutyrate + H2O <=> (R)-3-Amino-2-methylpropanoate + CO2 + Ammonia (R04666, EC 3.5.1.6). Catalysed by beta-ureidopropionase: 106457690.

Tetrahydrobiopterin biosynthesis, GTP => BH4 (module M00842, complete in this genome)
Step 1: GTP <=> Formamidopyrimidine nucleoside triphosphate. GTP + H2O <=> Formamidopyrimidine nucleoside triphosphate (R00428, EC 3.5.4.16). Catalysed by GTP cyclohydrolase IA: 106459937, 106470987.
Step 2: Formamidopyrimidine nucleoside triphosphate <=> 2,5-Diaminopyrimidine nucleoside triphosphate. Formamidopyrimidine nucleoside triphosphate + H2O <=> 2,5-Diaminopyrimidine nucleoside triphosphate + Formate (R05046, EC 3.5.4.16). Catalysed by GTP cyclohydrolase IA: 106459937, 106470987.
Step 3: 2,5-Diaminopyrimidine nucleoside triphosphate <=> 2,5-Diamino-6-(5'-triphosphoryl-3',4'-trihydroxy-2'-oxopentyl)-amino-4-oxopyrimidine (R05048, EC 3.5.4.16). Catalysed by GTP cyclohydrolase IA: 106459937, 106470987.
Step 4: 2,5-Diamino-6-(5'-triphosphoryl-3',4'-trihydroxy-2'-oxopentyl)-amino-4-oxopyrimidine <=> 7,8-Dihydroneopterin 3'-triphosphate. 7,8-Dihydroneopterin 3'-triphosphate + H2O <=> 2,5-Diamino-6-(5'-triphosphoryl-3',4'-trihydroxy-2'-oxopentyl)-amino-4-oxopyrimidine (R04639, EC 3.5.4.16). Catalysed by GTP cyclohydrolase IA: 106459937, 106470987.
